oleate beta-oxidation (isomerase-dependent, yeast) in Phenylobacterium zucineum
Subsystem of Phenylobacterium-zucineum (paromita98/RECONSTRUCTION-OF-GENOME-SCALE-METABOLIC-MODEL), a genome-scale metabolic model of Phenylobacterium zucineum. It holds 10 reactions and 2 genes.

1. 3-cis-Dodecenoyl-CoA delta3-cis-delta2-trans-isomerase, EC 5.3.3.8
   (3Z)-Dodecenoyl-CoA <-> H+ + (2E)-Dodecenoyl-CoA  (cytosol)
   Genes: NC_011144_1_3649514_3651364
   KEGG R04100; MetaNetX MNXR108657

2. cis,cis-3,6-Dodecadienoyl-CoA delta3-cis-delta2-trans-isomerase, EC 5.3.3.8
   cis,cis-3,6-Dodecadienoyl-CoA <-> trans,cis-Lauro-2,6-dienoyl-CoA  (cytosol)
   Genes: NC_011144_1_3649514_3651364
   KEGG R04756; MetaNetX MNXR109096

3. hexadecenoyl-coa cis-trans isomerization, EC 5.3.3.8
   Hexadecenoyl-CoA -> H+ + (2E)-Hexadecenoyl-CoA  (cytosol)
   Genes: NC_011144_1_3649514_3651364

4. Octadecenoyl-coa cis-trans isomerization, EC 5.3.3.8
   Octadecenoyl-CoA -> (2E)-Octadecenoyl-CoA  (cytosol)
   Genes: NC_011144_1_3649514_3651364

5. tetradecenoyl-coa cis-trans isomerization, EC 5.3.3.8
   Tetradecenoyl-CoA -> H+ + (2E)-Tetradecenoyl-CoA  (cytosol)
   Genes: NC_011144_1_3649514_3651364

6. acyl-CoA oxidase (octadecanoyl-CoA), peroxisomal, EC 1.3.3.6
   H+ + O2 + strcoa -> H2O2 + (2E)-Octadecenoyl-CoA  (cytosol)
   Genes: NC_011144_1_287125_285953

7. acyl-CoA oxidase (hexadecanoyl-CoA), peroxisomal, EC 1.3.3.6
   O2 + Palmitoyl-CoA -> H2O2 + (2E)-Hexadecenoyl-CoA  (cytosol)
   Genes: NC_011144_1_287125_285953

8. acyl-CoA oxidase, EC 1.3.3.6
   O2 + Myristoyl-CoA -> H2O2 + (2E)-Tetradecenoyl-CoA  (cytosol)
   Genes: NC_011144_1_287125_285953

9. acyl-CoA oxidase (dodecanoyl-CoA), peroxisomal, EC 1.3.3.6
   O2 + Lauroyl-CoA -> H2O2 + (2E)-Dodecenoyl-CoA  (cytosol)
   Genes: NC_011144_1_287125_285953

10. acyl-CoA oxidase (decanoyl-CoA), peroxisomal, EC 1.3.3.6
   O2 + Decanoyl-CoA -> H2O2 + (2E)-Decenoyl-CoA  (cytosol)
   Genes: NC_011144_1_287125_285953

Genes: NC_011144_1_3649514_3651364, NC_011144_1_287125_285953